One subsystem of Path2Models BMID000000141574, a genome-scale metabolic model of Bacillus megaterium (strain DSM 319): 15 reactions and 27 genes.
The model assigns no subsystems; reactions are grouped by the KEGG pathway of their KEGG reaction, so a group may be only a fragment of its pathway. Arrows are two-way because the pipeline did not curate directions.

1. O3-acetyl-L-serine:hydrogen-sulfide 2-amino-2-carboxyethyltransferase, EC 2.5.1.47, 2.5.1.49, 2.5.1.65, 4.2.99.8
   acetate + L-cysteine zwitterion <=> O-acetyl-L-serine zwitterion + hydrogen sulfide  (intracellular)
   Genes: BMD_0092 or BMD_4581 or BMD_4826 or MetaCyc_GIVX_92_MONOMER or MetaCyc_GIVX_4826_MONOMER

2. acetyl-CoA:L-serine O-acetyltransferase, EC 2.3.1.30
   CoA + O-acetyl-L-serine zwitterion <=> acetyl-CoA(4-) + L-serine  (intracellular)
   Genes: BMD_0112 or BMD_1111 or MetaCyc_GIVX_112_MONOMER or MetaCyc_GIVX_1111_MONOMER

3. O4-succinyl-L-homoserine:hydrogen sulfide S-(3-amino-3-carboxypropyl)transferase, EC 2.5.1.-, 2.5.1.48, 4.2.99.9
   O-succinyl-L-homoserinate(1-) + hydrogen sulfide <=> homocysteine zwitterion + succinate(2-)  (intracellular)
   Genes: BMD_1396 or BMD_1878

4. Taurine, 2-oxoglutarate:O2 oxidoreductase (sulfite-forming), EC 1.14.11.17
   CO(2) + ammonioacetaldehyde + succinate(2-) + HSO(3)(-) <=> 2-oxoglutarate + taurine + dioxygen  (intracellular)
   Genes: BMD_3325 or MetaCyc_GIVX_3325_MONOMER

5. alkanesulfonate, reduced-FMN:oxygen oxidoreductase, EC 1.14.14.5
   2 H(+) + H2O + aldehyde + flavin mononucleotide + HSO(3)(-) <=> FMNH2 + dioxygen + an alkanesulfonate  (intracellular)
   Genes: MetaCyc_GIVX_870_MONOMER or MetaCyc_GIVX_2912_MONOMER or MetaCyc_GIVX_4699_MONOMER

6. hydrogen-sulfide:NADP+ oxidoreductase, EC 1.8.1.2, 1.8.2.2
   3 H2O + 3 NADP(+) + hydrogen sulfide <=> 3 H(+) + 3 NADPH + HSO(3)(-)  (intracellular)
   Genes: BMD_3121 or BMD_3122 or MetaCyc_GIVX_3121_MONOMER or MetaCyc_GIVX_3122_MONOMER

7. adenosine 3',5'-bisphosphate,sulfite:oxidized-thioredoxin oxidoreductase (3'-phosphoadenosine-5'-phosphosulfate -forming), EC 1.8.4.8
   H(+) + thioredoxin disulfide + adenosine 3',5'-bisphosphate + HSO(3)(-) <=> thioredoxin + 3'-phosphoadenosine-5'-phosphosulfate  (intracellular)
   Genes: BMD_4918 or MetaCyc_GIVX_4918_MONOMER

8. ATP:adenylylsulfate 3'-phosphotransferase, EC 2.7.1.25
   H(+) + 3'-phosphoadenosine-5'-phosphosulfate + ADP <=> adenosine 5'-phosphosulfate + ATP  (intracellular)
   Genes: BMD_4915 or MetaCyc_GIVX_4915_MONOMER

9. ATP:sulfate adenylyltransferase, EC 2.7.7.4
   H(+) + ATP + sulfate <=> diphosphate(3-) + adenosine 5'-phosphosulfate  (intracellular)
   Genes: BMD_4916 or MetaCyc_GIVX_4916_MONOMER

10. 3'-Phospho-5'-adenylyl sulfate 3'-phosphohydrolase, EC 3.1.3.7
   H2O + 3'-phosphoadenosine-5'-phosphosulfate <=> adenosine 5'-phosphosulfate + phosphate  (intracellular)
   Genes: BMD_4915

11. ADP:sulfate adenylyltransferase, EC 2.7.7.5
   H(+) + sulfate + ADP <=> adenosine 5'-phosphosulfate + phosphate  (intracellular)
   Genes: BMD_4916

12. Adenylylsulfate sulfohydrolase, EC 3.6.2.1
   H2O + adenosine 5'-phosphosulfate <=> 2 H(+) + AMP + sulfate  (intracellular)
   Genes: BMD_4916

13. Hydrogen-sulfide:ferredoxin oxidoreductase, EC 1.8.7.1
   8 H(+) + 3 reduced ferredoxin + HSO(3)(-) <=> 3 oxidized ferredoxin + 3 H2O + hydrogen sulfide  (intracellular)
   Genes: BMD_3121 or BMD_3122

14. hydrogen-sulfide:acceptor oxidoreductase, EC 1.8.99.1
   3 H2O + hydrogen sulfide + an oxidized electron acceptor <=> 6 H(+) + AH2 + HSO(3)(-)  (intracellular)
   Genes: BMD_3121 or BMD_3122

15. Succinyl-CoA:L-homoserine O-succinyltransferase, EC 2.3.1.46
   CoA + O-succinyl-L-homoserinate(1-) <=> L-homoserine zwitterion + succinyl-CoA(5-)  (intracellular)
   Genes: BMD_1937

Genes: BMD_4916, MetaCyc_GIVX_4916_MONOMER, BMD_4915, MetaCyc_GIVX_4915_MONOMER, BMD_1396, BMD_1878, BMD_0092, BMD_4581, BMD_4826, MetaCyc_GIVX_92_MONOMER, MetaCyc_GIVX_4826_MONOMER, BMD_0112, BMD_1111, MetaCyc_GIVX_112_MONOMER, MetaCyc_GIVX_1111_MONOMER, BMD_1937, BMD_3325, MetaCyc_GIVX_3325_MONOMER, BMD_4918, MetaCyc_GIVX_4918_MONOMER, BMD_3121, BMD_3122, MetaCyc_GIVX_3121_MONOMER, MetaCyc_GIVX_3122_MONOMER, MetaCyc_GIVX_870_MONOMER, MetaCyc_GIVX_2912_MONOMER, MetaCyc_GIVX_4699_MONOMER

Subsystem: Sulfur metabolism